SRR9206123.asm1 (Gibbons-Lab/2021_microbiome_course_data): Iron uptake and metabolism
Organism: an organism or community that the file does not name
6 reactions and 4 genes.
The model file names no subsystems; reactions are grouped by the subsystem or pathway that their identifiers have in BiGG, VMH, KEGG or MetaCyc, so a group may be only a fragment of its pathway.

1. Iron transport from ferric dicitrate via ABC system  periplasm
   ATP [cytosol] + Fe(III)dicitrate [periplasm] + H2O [cytosol] → ADP [cytosol] + Fe(III)dicitrate [cytosol] + H+ [cytosol] + Phosphate [cytosol]
   Genes: k141_45_194 or (k141_46_354 and k141_46_355)

2. Ferric dicitrate chelation
   2 Citrate + Iron (Fe3+) ⇌ Fe(III)dicitrate  (cytosol)
   Genes: none (spontaneous)

3. Ferrypioverdine  Pputida specific  Ton dependent transport
   Ferrypyoverdine P putida KT2440 specific [extracellular space] + H+ [periplasm] → Ferrypyoverdine P putida KT2440 specific [periplasm] + H+ [cytosol]

4. Ferrypyoverdine  dissociation reduction  Pputida specific
   2 Ferrypyoverdine P putida KT2440 specific + Reduced pyrroloquinoline-quinone ⇌ 2 Fe2+ + 2 H+ + Pyrroloquinoline-quinone + 2 Pyoverdine P putida specific  (periplasm)

5. Pyoverdine export system
   ATP [cytosol] + H2O [cytosol] + Pyoverdine P putida specific [periplasm] → ADP [cytosol] + H+ [cytosol] + Phosphate [cytosol] + Pyoverdine P putida specific [extracellular space]
   Genes: k141_45_8

6. Ferripyoverdine complex formation  P putida KT2440 specific
   Iron (Fe3+) + Pyoverdine P putida specific ⇌ Ferrypyoverdine P putida KT2440 specific  (extracellular space)
   Genes: none (spontaneous)